Pathway: Microbial metabolism in diverse environments - Marinobacterium aestuarii (part 1 of 3)
KEGG pathway mars01120
Organism: Marinobacterium aestuarii (Prokaryotes > Bacteria > other Gammaproteobacteria > Marinobacterium)
Genes are placed on KEGG's reference pathway by orthology. The organism may not use every step.
Class: Pathway map

Benzoate degradation, benzoate => catechol / methylbenzoate => methylcatechol (module M00551, complete in this genome)
1) Benzoate <=> (1R,6S)-1,6-Dihydroxycyclohexa-2,4-diene-1-carboxylate. Benzoate + NADH + H+ + Oxygen <=> (1R,6S)-1,6-Dihydroxycyclohexa-2,4-diene-1-carboxylate + NAD+ (R05621, EC 1.14.12.10). Catalysed by benzoate/toluate 1,2-dioxygenase subunit alpha: A8C75_10495; benzoate/toluate 1,2-dioxygenase subunit beta: A8C75_10500; benzoate/toluate 1,2-dioxygenase reductase component: A8C75_10505.
2) (1R,6S)-1,6-Dihydroxycyclohexa-2,4-diene-1-carboxylate <=> Catechol. (1R,6S)-1,6-Dihydroxycyclohexa-2,4-diene-1-carboxylate + NAD+ <=> Catechol + NADH + CO2 + H+ (R00813, EC 1.3.1.25). Catalysed by dihydroxycyclohexadiene carboxylate dehydrogenase: benD (A8C75_10510).
3) New starting compound: Toluate <=> cis-1,2-Dihydroxy-4-methylcyclohexa-3,5-diene-1-carboxylate. Toluate + Oxygen + NADH + H+ <=> cis-1,2-Dihydroxy-4-methylcyclohexa-3,5-diene-1-carboxylate + NAD+ (R05290, EC 1.14.12.-). Catalysed by benzoate/toluate 1,2-dioxygenase subunit alpha: A8C75_10495; benzoate/toluate 1,2-dioxygenase subunit beta: A8C75_10500; benzoate/toluate 1,2-dioxygenase reductase component: A8C75_10505.
4) cis-1,2-Dihydroxy-4-methylcyclohexa-3,5-diene-1-carboxylate <=> 4-Methylcatechol. cis-1,2-Dihydroxy-4-methylcyclohexa-3,5-diene-1-carboxylate + NAD+ <=> 4-Methylcatechol + CO2 + NADH + H+ (R05292, EC 1.3.1.67). Catalysed by dihydroxycyclohexadiene carboxylate dehydrogenase: benD.
5) New starting compound: o-Toluate <=> 1,2-Dihydroxy-6-methylcyclohexa-3,5-dienecarboxylate. o-Toluate + Oxygen + NADH + H+ <=> 1,2-Dihydroxy-6-methylcyclohexa-3,5-dienecarboxylate + NAD+ (R05428, EC 1.14.12.-). Catalysed by benzoate/toluate 1,2-dioxygenase subunit alpha: A8C75_10495; benzoate/toluate 1,2-dioxygenase subunit beta: A8C75_10500; benzoate/toluate 1,2-dioxygenase reductase component: A8C75_10505.
6) 1,2-Dihydroxy-6-methylcyclohexa-3,5-dienecarboxylate <=> 2,3-Dihydroxytoluene. 1,2-Dihydroxy-6-methylcyclohexa-3,5-dienecarboxylate + NAD+ <=> 2,3-Dihydroxytoluene + NADH + CO2 + H+ (R05314, EC 1.3.1.68). Catalysed by dihydroxycyclohexadiene carboxylate dehydrogenase: benD.
7) New starting compound: m-Methylbenzoate <=> 1,6-Dihydroxy-5-methylcyclohexa-2,4-dienecarboxylate. m-Methylbenzoate + NADH + Oxygen + H+ <=> 1,6-Dihydroxy-5-methylcyclohexa-2,4-dienecarboxylate + NAD+ (R05665, EC 1.14.12.-). Catalysed by benzoate/toluate 1,2-dioxygenase subunit alpha: A8C75_10495; benzoate/toluate 1,2-dioxygenase subunit beta: A8C75_10500; benzoate/toluate 1,2-dioxygenase reductase component: A8C75_10505.
8) 1,6-Dihydroxy-5-methylcyclohexa-2,4-dienecarboxylate <=> 2,3-Dihydroxytoluene. 1,6-Dihydroxy-5-methylcyclohexa-2,4-dienecarboxylate + NAD+ <=> 2,3-Dihydroxytoluene + CO2 + NADH + H+ (R05309, EC 1.3.1.-). Catalysed by dihydroxycyclohexadiene carboxylate dehydrogenase: benD.

Methylcitrate cycle (module M00982, complete in this genome)
1) Oxaloacetate + Propanoyl-CoA <=> 2-Methylcitrate. 2-Methylcitrate + CoA <=> Propanoyl-CoA + Oxaloacetate + H2O (R00931, EC 2.3.3.5). Catalysed by 2-methylcitrate synthase: A8C75_09230.
2) 2-Methylcitrate <=> 2-Methyl-trans-aconitate. 2-Methylcitrate <=> 2-Methyl-trans-aconitate + H2O (R11263, EC 4.2.1.117). Catalysed by 2-methylcitrate dehydratase (2-methyl-trans-aconitate forming): A8C75_09235.
3) 2-Methyl-trans-aconitate <=> (Z)-But-2-ene-1,2,3-tricarboxylate (R11264, EC 5.3.3.-). Catalysed by 2-methylaconitate isomerase: A8C75_09240.
* Alternative to steps 2-3: 2-Methylcitrate <=> (Z)-But-2-ene-1,2,3-tricarboxylate. 2-Methylcitrate <=> (Z)-But-2-ene-1,2,3-tricarboxylate + H2O (R04424, EC 4.2.1.79). Catalysed by 2-methylcitrate dehydratase: A8C75_09245.
4) (Z)-But-2-ene-1,2,3-tricarboxylate <=> (2S,3R)-3-Hydroxybutane-1,2,3-tricarboxylate. (2S,3R)-3-Hydroxybutane-1,2,3-tricarboxylate <=> (Z)-But-2-ene-1,2,3-tricarboxylate + H2O (R04425, EC 4.2.1.99). Catalysed by aconitate hydratase 2 / 2-methylisocitrate dehydratase: A8C75_12715; aconitate hydratase A / 2-methylisocitrate dehydratase: A8C75_17240.
5) (2S,3R)-3-Hydroxybutane-1,2,3-tricarboxylate <=> Succinate. (2S,3R)-3-Hydroxybutane-1,2,3-tricarboxylate <=> Pyruvate + Succinate (R00409, EC 4.1.3.30). Catalysed by isocitrate/methylisocitrate lyase: A8C75_16070; methylisocitrate lyase: A8C75_09225.
6) Succinate <=> Fumarate. Quinone + Succinate <=> Hydroquinone + Fumarate (R02164, EC 1.3.5.1). Catalysed by succinate dehydrogenase flavoprotein subunit: A8C75_07500; succinate dehydrogenase iron-sulfur subunit: A8C75_07505; succinate dehydrogenase cytochrome b subunit: A8C75_07490; succinate dehydrogenase membrane anchor subunit: A8C75_07495.
7) Fumarate <=> (S)-Malate. (S)-Malate <=> Fumarate + H2O (R01082, EC 4.2.1.2). Catalysed by fumarate hydratase, class I: A8C75_06050; fumarate hydratase, class II: aspA (A8C75_18390).
8) (S)-Malate <=> Oxaloacetate. (S)-Malate + NAD+ <=> Oxaloacetate + NADH + H+ (R00342, EC 1.1.1.37). Catalysed by malate dehydrogenase: A8C75_07480, A8C75_09385. Alternatively: (S)-Malate + Quinone <=> Oxaloacetate + Hydroquinone (R00361, EC 1.1.5.4). Catalysed by malate dehydrogenase (quinone): A8C75_07165.

Nicotinate degradation, nicotinate => fumarate (module M00622, complete in this genome)
1) Nicotinate <=> 6-Hydroxynicotinate. Nicotinate + H2O + 2 Ferricytochrome <=> 6-Hydroxynicotinate + 2 Ferrocytochrome + 2 H+ (R09473, EC 1.17.2.1). Catalysed by nicotinate dehydrogenase subunit A: A8C75_16290; nicotinate dehydrogenase subunit B: A8C75_16285, A8C75_16330.
2) 6-Hydroxynicotinate <=> 2,5-Dihydroxypyridine. 6-Hydroxynicotinate + NADH + Oxygen + H+ <=> 2,5-Dihydroxypyridine + NAD+ + CO2 + H2O (R08764, EC 1.14.13.114). Catalysed by 6-hydroxynicotinate 3-monooxygenase: A8C75_16300.
3) 2,5-Dihydroxypyridine <=> N-Formylmaleamic acid. 2,5-Dihydroxypyridine + Oxygen <=> N-Formylmaleamic acid (R09125, EC 1.13.11.9). Catalysed by 2,5-dihydroxypyridine 5,6-dioxygenase: A8C75_16295.
4) N-Formylmaleamic acid <=> Maleamate. N-Formylmaleamic acid + H2O <=> Maleamate + Formate (R09126, EC 3.5.1.106). Catalysed by N-formylmaleamate deformylase: A8C75_16305.
5) Maleamate <=> Maleic acid. Maleic acid + Ammonia <=> Maleamate + H2O (R03540, EC 3.5.1.107). Catalysed by maleamate amidohydrolase: A8C75_16315.
6) Maleic acid <=> Fumarate (R01087, EC 5.2.1.1). Catalysed by maleate isomerase: A8C75_16310, A8C75_17750.

Ectoine biosynthesis, aspartate => ectoine (module M00033, complete in this genome)
1) L-Aspartate <=> 4-Phospho-L-aspartate. ATP + L-Aspartate <=> ADP + 4-Phospho-L-aspartate (R00480, EC 2.7.2.4). Catalysed by aspartate kinase: A8C75_01145, A8C75_03455.
2) 4-Phospho-L-aspartate <=> L-Aspartate 4-semialdehyde. L-Aspartate 4-semialdehyde + Orthophosphate + NADP+ <=> 4-Phospho-L-aspartate + NADPH + H+ (R02291, EC 1.2.1.11). Catalysed by aspartate-semialdehyde dehydrogenase: A8C75_12835, A8C75_12840.
3) L-Aspartate 4-semialdehyde <=> L-2,4-Diaminobutanoate. L-Glutamate + L-Aspartate 4-semialdehyde <=> 2-Oxoglutarate + L-2,4-Diaminobutanoate (R06977, EC 2.6.1.76). Catalysed by diaminobutyrate-2-oxoglutarate transaminase: A8C75_01130.
4) L-2,4-Diaminobutanoate <=> N(gamma)-Acetyldiaminobutyrate. L-2,4-Diaminobutanoate + Acetyl-CoA <=> N(gamma)-Acetyldiaminobutyrate + CoA (R06978, EC 2.3.1.178). Catalysed by L-2,4-diaminobutyric acid acetyltransferase: A8C75_01125.
5) N(gamma)-Acetyldiaminobutyrate <=> Ectoine. N(gamma)-Acetyldiaminobutyrate <=> H2O + Ectoine (R06979, EC 4.2.1.108). Catalysed by L-ectoine synthase: A8C75_01135.

Pentose phosphate pathway, non-oxidative phase, fructose-6P => ribose-5P (module M00007, complete in this genome)
1) D-Fructose 6-phosphate + D-Glyceraldehyde 3-phosphate <=> D-Erythrose 4-phosphate + D-Xylulose 5-phosphate (R01067, EC 2.2.1.1). Catalysed by transketolase: A8C75_00435, A8C75_00440, A8C75_00470, A8C75_01510, A8C75_14685.
2) D-Erythrose 4-phosphate + D-Fructose 6-phosphate <=> Sedoheptulose 7-phosphate + D-Glyceraldehyde 3-phosphate. Sedoheptulose 7-phosphate + D-Glyceraldehyde 3-phosphate <=> D-Erythrose 4-phosphate + D-Fructose 6-phosphate (R08575, EC 2.2.1.2). Catalysed by transaldolase: A8C75_07220, A8C75_14690.
3) Sedoheptulose 7-phosphate + D-Glyceraldehyde 3-phosphate <=> D-Ribose 5-phosphate + D-Xylulose 5-phosphate (R01641, EC 2.2.1.1). Catalysed by transketolase: A8C75_00435, A8C75_00440, A8C75_00470, A8C75_01510, A8C75_14685.
4) D-Xylulose 5-phosphate <=> D-Ribulose 5-phosphate. D-Ribulose 5-phosphate <=> D-Xylulose 5-phosphate (R01529, EC 5.1.3.1). Catalysed by ribulose-phosphate 3-epimerase: A8C75_04550.
5) D-Ribulose 5-phosphate <=> D-Ribose 5-phosphate. D-Ribose 5-phosphate <=> D-Ribulose 5-phosphate (R01056, EC 5.3.1.6). Catalysed by ribose 5-phosphate isomerase A: A8C75_21775.

Entner-Doudoroff pathway, glucose-6P => glyceraldehyde-3P + pyruvate (module M00008, complete in this genome)
1) beta-D-Glucose 6-phosphate <=> D-Glucono-1,5-lactone 6-phosphate. beta-D-Glucose 6-phosphate + NADP+ <=> D-Glucono-1,5-lactone 6-phosphate + NADPH + H+ (R02736, EC 1.1.1.363, 1.1.1.49). Catalysed by glucose-6-phosphate 1-dehydrogenase: A8C75_11100.
2) D-Glucono-1,5-lactone 6-phosphate <=> 6-Phospho-D-gluconate. D-Glucono-1,5-lactone 6-phosphate + H2O <=> 6-Phospho-D-gluconate (R02035, EC 3.1.1.31). Catalysed by 6-phosphogluconolactonase: A8C75_11095.
3) 6-Phospho-D-gluconate <=> 2-Dehydro-3-deoxy-6-phospho-D-gluconate. 6-Phospho-D-gluconate <=> 2-Dehydro-3-deoxy-6-phospho-D-gluconate + H2O (R02036, EC 4.2.1.12). Catalysed by phosphogluconate dehydratase: A8C75_11765.
4) 2-Dehydro-3-deoxy-6-phospho-D-gluconate <=> D-Glyceraldehyde 3-phosphate + Pyruvate (R05605, EC 4.1.2.14). Catalysed by 2-dehydro-3-deoxyphosphogluconate aldolase / (4S)-4-hydroxy-2-oxoglutarate aldolase: A8C75_11090.

Catechol ortho-cleavage, catechol => 3-oxoadipate (module M00568, complete in this genome)
1) Catechol <=> cis,cis-Muconate. Catechol + Oxygen <=> cis,cis-Muconate (R00817, EC 1.13.11.1). Catalysed by catechol 1,2-dioxygenase: A8C75_13495.
2) cis,cis-Muconate <=> (S)-5-Oxo-2,5-dihydrofuran-2-acetate (R06989, EC 5.5.1.1). Catalysed by muconate cycloisomerase: A8C75_13505.
3) (S)-5-Oxo-2,5-dihydrofuran-2-acetate <=> 2-Oxo-2,3-dihydrofuran-5-acetate (R06990, EC 5.3.3.4). Catalysed by muconolactone D-isomerase: A8C75_13500.
4) 2-Oxo-2,3-dihydrofuran-5-acetate <=> 3-Oxoadipate. 2-Oxo-2,3-dihydrofuran-5-acetate + H2O <=> 3-Oxoadipate (R02991, EC 3.1.1.24). Catalysed by 3-oxoadipate enol-lactonase / 4-carboxymuconolactone decarboxylase: A8C75_03785.

Dimethylsulfoniopropionate (DMSP) degradation, cleavage pathway, DMSP => acetyl-CoA (module M00991, complete in this genome)
1) S,S-Dimethyl-beta-propiothetin <=> Dimethyl sulfide + 3-Hydroxypropanoate. Reaction R13452. No gene is listed for this step.
2) 3-Hydroxypropanoate <=> 3-Oxopropanoate (R13457). Catalysed by 3-hydroxypropionate dehydrogenase: A8C75_17060.
3) 3-Oxopropanoate <=> Acetyl-CoA. 3-Oxopropanoate + CoA + NAD+ <=> Acetyl-CoA + CO2 + NADH + H+ (R00705, EC 1.2.1.18, 1.2.1.27). Catalysed by malonate-semialdehyde dehydrogenase (acetylating) / methylmalonate-semialdehyde dehydrogenase: A8C75_03700, A8C75_06925, A8C75_13675, A8C75_14845, A8C75_17055. Alternatively: 3-Oxopropanoate + CoA + NADP+ <=> Acetyl-CoA + CO2 + NADPH + H+ (R00706, EC 1.2.1.18). Catalysed by malonate-semialdehyde dehydrogenase (acetylating) / methylmalonate-semialdehyde dehydrogenase: A8C75_03700, A8C75_06925, A8C75_13675, A8C75_14845, A8C75_17055.

Benzene degradation, benzene => catechol (module M00548, complete in this genome)
1) Benzene <=> Phenol. Benzene + Oxygen + NADH + H+ <=> Phenol + NAD+ + H2O (R10042, EC 1.14.13.244). Catalysed by phenol/toluene 2-monooxygenase (NADH) P3/A3: A8C75_10405; phenol/toluene 2-monooxygenase (NADH) P1/A1: A8C75_10395; phenol/toluene 2-monooxygenase (NADH) P2/A2: A8C75_10400; phenol/toluene 2-monooxygenase (NADH) P4/A4: A8C75_10410; phenol/toluene 2-monooxygenase (NADH) P5/A5: A8C75_10415; phenol/toluene 2-monooxygenase (NADH) P0/A0: A8C75_10390.
2) Phenol <=> Catechol. Phenol + Oxygen + NADH + H+ <=> Catechol + NAD+ + H2O (R10043, EC 1.14.13.244). Catalysed by phenol/toluene 2-monooxygenase (NADH) P3/A3: A8C75_10405; phenol/toluene 2-monooxygenase (NADH) P1/A1: A8C75_10395; phenol/toluene 2-monooxygenase (NADH) P2/A2: A8C75_10400; phenol/toluene 2-monooxygenase (NADH) P4/A4: A8C75_10410; phenol/toluene 2-monooxygenase (NADH) P5/A5: A8C75_10415; phenol/toluene 2-monooxygenase (NADH) P0/A0: A8C75_10390.

Anthranilate degradation, anthranilate => catechol (module M00637, complete in this genome)
1) Anthranilate <=> Catechol. Anthranilate + Oxygen + NADH + H+ <=> Catechol + Ammonia + CO2 + NAD+ (R00823, EC 1.14.12.1). Catalysed by anthranilate 1,2-dioxygenase (deaminating, decarboxylating) large subunit: A8C75_04805; anthranilate 1,2-dioxygenase (deaminating, decarboxylating) small subunit: A8C75_04810; anthranilate 1,2-dioxygenase reductase component: antC (A8C75_04815). Alternatively: Anthranilate + Oxygen + NADPH + H+ <=> Catechol + Ammonia + CO2 + NADP+ (R00825, EC 1.14.12.1). Catalysed by anthranilate 1,2-dioxygenase (deaminating, decarboxylating) large subunit: A8C75_04805; anthranilate 1,2-dioxygenase (deaminating, decarboxylating) small subunit: A8C75_04810; anthranilate 1,2-dioxygenase reductase component: antC.

Phosphate acetyltransferase-acetate kinase pathway, acetyl-CoA => acetate (module M00579, complete in this genome)
1) Acetyl-CoA <=> Acetyl phosphate. Acetyl-CoA + Orthophosphate <=> CoA + Acetyl phosphate (R00230, EC 2.3.1.8). Catalysed by phosphate acetyltransferase: A8C75_17260.
2) Acetyl phosphate <=> Acetate. ATP + Acetate <=> ADP + Acetyl phosphate (R00315, EC 2.7.2.1). Catalysed by acetate kinase: A8C75_17265.

Reductive pentose phosphate cycle (Calvin cycle) (module M00165, partly present)
1) CO2 + D-Ribulose 1,5-bisphosphate <=> 3-Phospho-D-glycerate. Reaction R00024. No gene is listed for this step.
2) 3-Phospho-D-glycerate <=> 3-Phospho-D-glyceroyl phosphate. ATP + 3-Phospho-D-glycerate <=> ADP + 3-Phospho-D-glyceroyl phosphate (R01512, EC 2.7.2.3). Catalysed by phosphoglycerate kinase: A8C75_01520.
3) 3-Phospho-D-glyceroyl phosphate <=> D-Glyceraldehyde 3-phosphate. D-Glyceraldehyde 3-phosphate + Orthophosphate + NAD+ <=> 3-Phospho-D-glyceroyl phosphate + NADH + H+ (R01061, EC 1.2.1.12). Catalysed by glyceraldehyde 3-phosphate dehydrogenase (phosphorylating): A8C75_08005, A8C75_11770.
4) D-Glyceraldehyde 3-phosphate <=> Glycerone phosphate (R01015, EC 5.3.1.1). Catalysed by triosephosphate isomerase (TIM): A8C75_14585, A8C75_22280.
5) D-Glyceraldehyde 3-phosphate + Glycerone phosphate <=> D-Fructose 1,6-bisphosphate. D-Fructose 1,6-bisphosphate <=> Glycerone phosphate + D-Glyceraldehyde 3-phosphate (R01068, EC 4.1.2.13). Catalysed by fructose-bisphosphate aldolase, class I: A8C75_12535; fructose-bisphosphate aldolase, class II: A8C75_01525.
6) D-Fructose 1,6-bisphosphate <=> D-Fructose 6-phosphate. D-Fructose 1,6-bisphosphate + H2O <=> D-Fructose 6-phosphate + Orthophosphate (R00762, EC 3.1.3.11). Catalysed by fructose-1,6-bisphosphatase I: A8C75_05555.
7) D-Fructose 6-phosphate + D-Glyceraldehyde 3-phosphate <=> D-Erythrose 4-phosphate + D-Xylulose 5-phosphate. Reaction R01067 (A8C75_00435, A8C75_00440, A8C75_00470, A8C75_01510, A8C75_14685), as in step 1 of module M00007.
8) D-Erythrose 4-phosphate + Glycerone phosphate <=> Sedoheptulose 1,7-bisphosphate. Sedoheptulose 1,7-bisphosphate <=> Glycerone phosphate + D-Erythrose 4-phosphate (R01829, EC 4.1.2.13). Catalysed by fructose-bisphosphate aldolase, class I: A8C75_12535; fructose-bisphosphate aldolase, class II: A8C75_01525.
9) From the product of step 7: D-Erythrose 4-phosphate + D-Fructose 6-phosphate <=> Sedoheptulose 7-phosphate + D-Glyceraldehyde 3-phosphate. Reaction R08575 (A8C75_07220, A8C75_14690), as in step 2 of module M00007.
10) From the product of step 8: Sedoheptulose 1,7-bisphosphate <=> Sedoheptulose 7-phosphate. Reaction R01845. No gene is listed for this step.
11) Sedoheptulose 7-phosphate + D-Glyceraldehyde 3-phosphate <=> D-Ribose 5-phosphate + D-Xylulose 5-phosphate. Reaction R01641 (A8C75_00435, A8C75_00440, A8C75_00470, A8C75_01510, A8C75_14685), as in step 3 of module M00007.
12) D-Ribose 5-phosphate <=> D-Ribulose 5-phosphate. Reaction R01056 (A8C75_21775), as in step 5 of module M00007.
13) From the product of step 11: D-Xylulose 5-phosphate <=> D-Ribulose 5-phosphate. Reaction R01529 (A8C75_04550), as in step 4 of module M00007.
14) D-Ribulose 5-phosphate <=> D-Ribulose 1,5-bisphosphate. Reaction R01523. No gene is listed for this step.

Pentose phosphate pathway (Pentose phosphate cycle) (module M00004, partly present)
1) beta-D-Glucose 6-phosphate <=> D-Glucono-1,5-lactone 6-phosphate. Reaction R02736 (A8C75_11100), as in step 1 of module M00008. Alternatively: beta-D-Glucose 6-phosphate + NAD+ <=> D-Glucono-1,5-lactone 6-phosphate + NADH + H+ (R10907, EC 1.1.1.363). Catalysed by glucose-6-phosphate 1-dehydrogenase: A8C75_11100.
2) D-Glucono-1,5-lactone 6-phosphate <=> 6-Phospho-D-gluconate. Reaction R02035 (A8C75_11095), as in step 2 of module M00008.
3) 6-Phospho-D-gluconate <=> D-Ribulose 5-phosphate. Reaction R01528 or R10221. No gene is listed for this step.
4) D-Ribulose 5-phosphate <=> D-Xylulose 5-phosphate. Reaction R01529 (A8C75_04550), as in step 4 of module M00007.
5) From the product of step 3: D-Ribulose 5-phosphate <=> D-Ribose 5-phosphate. Reaction R01056 (A8C75_21775), as in step 5 of module M00007.
6) D-Ribose 5-phosphate + D-Xylulose 5-phosphate <=> Sedoheptulose 7-phosphate + D-Glyceraldehyde 3-phosphate. Reaction R01641 (A8C75_00435, A8C75_00440, A8C75_00470, A8C75_01510, A8C75_14685), as in step 3 of module M00007.
7) Sedoheptulose 7-phosphate + D-Glyceraldehyde 3-phosphate <=> D-Erythrose 4-phosphate + D-Fructose 6-phosphate. Reaction R08575 (A8C75_07220, A8C75_14690), as in step 2 of module M00007.
8) D-Erythrose 4-phosphate + D-Xylulose 5-phosphate <=> D-Fructose 6-phosphate + D-Glyceraldehyde 3-phosphate. Reaction R01067 (A8C75_00435, A8C75_00440, A8C75_00470, A8C75_01510, A8C75_14685), as in step 1 of module M00007.
9) D-Fructose 6-phosphate <=> alpha-D-Glucose 6-phosphate. alpha-D-Glucose 6-phosphate <=> D-Fructose 6-phosphate (R13199, EC 5.3.1.9). Catalysed by glucose-6-phosphate isomerase: A8C75_14335, A8C75_15050.
10) alpha-D-Glucose 6-phosphate <=> beta-D-Glucose 6-phosphate (R02739, EC 5.1.3.15, 5.3.1.9). Catalysed by glucose-6-phosphate 1-epimerase: A8C75_11755; glucose-6-phosphate isomerase: A8C75_14335, A8C75_15050.

Reductive citrate cycle (Arnon-Buchanan cycle) (module M00173, partly present)
1) Acetyl-CoA <=> Pyruvate. Reaction R01196 or R10866. No gene is listed for this step.
2) Pyruvate <=> Phosphoenolpyruvate. ATP + Pyruvate + H2O <=> AMP + Phosphoenolpyruvate + Orthophosphate (R00199, EC 2.7.9.2). Catalysed by pyruvate, water dikinase: A8C75_09255.
3) Phosphoenolpyruvate <=> Oxaloacetate. Orthophosphate + Oxaloacetate <=> H2O + Phosphoenolpyruvate + CO2 (R00345, EC 4.1.1.31). Catalysed by phosphoenolpyruvate carboxylase: A8C75_17290.
* Alternative to steps 2-3: Pyruvate <=> Oxaloacetate. ATP + Pyruvate + HCO3- <=> ADP + Orthophosphate + Oxaloacetate (R00344, EC 6.4.1.1). Catalysed by pyruvate carboxylase subunit A: A8C75_02425; pyruvate carboxylase subunit B: A8C75_02420.
4) Oxaloacetate <=> (S)-Malate. Reaction R00342 (A8C75_07480, A8C75_09385), as in step 8 of module M00982.
5) (S)-Malate <=> Fumarate. Reaction R01082 (A8C75_06050, aspA), as in step 7 of module M00982.
6) Fumarate <=> Succinate. Reaction R02164 (A8C75_07500, A8C75_07505, A8C75_07490, A8C75_07495), as in step 6 of module M00982.
7) Succinate <=> Succinyl-CoA. ATP + Succinate + CoA <=> ADP + Orthophosphate + Succinyl-CoA (R00405, EC 6.2.1.5). Catalysed by succinyl-CoA synthetase alpha subunit: A8C75_07530; succinyl-CoA synthetase beta subunit: A8C75_07525.
8) Succinyl-CoA <=> 2-Oxoglutarate. Reaction R01197. No gene is listed for this step.
9) 2-Oxoglutarate <=> Isocitrate. Isocitrate + NADP+ <=> 2-Oxoglutarate + CO2 + NADPH + H+ (R00267, EC 1.1.1.42). Catalysed by isocitrate dehydrogenase: A8C75_00900, A8C75_12170.
10) Isocitrate <=> cis-Aconitate. Isocitrate <=> cis-Aconitate + H2O (R01900, EC 4.2.1.3). Catalysed by aconitate hydratase: A8C75_17240; aconitate hydratase 2 / 2-methylisocitrate dehydratase: A8C75_12715.
11) cis-Aconitate <=> Citrate. Citrate <=> cis-Aconitate + H2O (R01325, EC 4.2.1.3). Catalysed by aconitate hydratase: A8C75_17240; aconitate hydratase 2 / 2-methylisocitrate dehydratase: A8C75_12715.
12) Citrate <=> (3S)-Citryl-CoA. Reaction R01322. No gene is listed for this step.
13) (3S)-Citryl-CoA <=> Oxaloacetate + Acetyl-CoA. Reaction R00354. No gene is listed for this step.

Formaldehyde assimilation, serine pathway (module M00346, partly present)
1) Glycine <=> L-Serine. 5,10-Methylenetetrahydrofolate + Glycine + H2O <=> Tetrahydrofolate + L-Serine (R00945, EC 2.1.2.1). Catalysed by glycine hydroxymethyltransferase: glyA (A8C75_02050), glyA (A8C75_03070), glyA (A8C75_14200).
2) L-Serine <=> Hydroxypyruvate. L-Serine + Glyoxylate <=> Hydroxypyruvate + Glycine (R00588, EC 2.6.1.45). Catalysed by alanine-glyoxylate transaminase / serine-glyoxylate transaminase / serine-pyruvate transaminase: A8C75_17735.
3) Hydroxypyruvate <=> D-Glycerate. D-Glycerate + NAD+ <=> Hydroxypyruvate + NADH + H+ (R01388, EC 1.1.1.29, 1.1.1.81). Catalysed by glycerate dehydrogenase: A8C75_00475, A8C75_07845; glyoxylate/hydroxypyruvate reductase: A8C75_06530.
4) D-Glycerate <=> 2-Phospho-D-glycerate. D-Glycerate + ATP <=> 2-Phospho-D-glycerate + ADP (R08572, EC 2.7.1.165). Catalysed by glycerate 2-kinase: A8C75_16245.
5) 2-Phospho-D-glycerate <=> Phosphoenolpyruvate. 2-Phospho-D-glycerate <=> Phosphoenolpyruvate + H2O (R00658, EC 4.2.1.11). Catalysed by enolase 1/2/3: A8C75_02980, A8C75_14580.
6) Phosphoenolpyruvate <=> Oxaloacetate. Reaction R00345 (A8C75_17290), as in step 3 of module M00173.
7) Oxaloacetate <=> (S)-Malate. Reaction R00342 (A8C75_07480, A8C75_09385), as in step 8 of module M00982.
8) (S)-Malate <=> L-Malyl-CoA. Reaction R01256. No gene is listed for this step.
9) L-Malyl-CoA <=> Glyoxylate. Reaction R00473. No gene is listed for this step.
10) Glyoxylate <=> Glycine. Reaction R00588 (A8C75_17735), as in step 2 of module M00346.

Phenylacetate degradation, phenylaxetate => acetyl-CoA/succinyl-CoA (module M00878, partly present)
1) Phenylacetic acid <=> Phenylacetyl-CoA. ATP + Phenylacetic acid + CoA <=> AMP + Diphosphate + Phenylacetyl-CoA (R02539, EC 6.2.1.30). Catalysed by phenylacetate-CoA ligase: A8C75_10060.
2) Phenylacetyl-CoA <=> 2-(1,2-Epoxy-1,2-dihydrophenyl)acetyl-CoA. Phenylacetyl-CoA + Oxygen + NADPH + H+ <=> 2-(1,2-Epoxy-1,2-dihydrophenyl)acetyl-CoA + H2O + NADP+ (R09838, EC 1.14.13.149). Catalysed by ring-1,2-phenylacetyl-CoA epoxidase subunit PaaA: A8C75_10055; ring-1,2-phenylacetyl-CoA epoxidase subunit PaaB: A8C75_10050; ring-1,2-phenylacetyl-CoA epoxidase subunit PaaC: A8C75_10045; ring-1,2-phenylacetyl-CoA epoxidase subunit PaaD: A8C75_10040; ring-1,2-phenylacetyl-CoA epoxidase subunit PaaE: A8C75_10035.
3) 2-(1,2-Epoxy-1,2-dihydrophenyl)acetyl-CoA <=> 2-Oxepin-2(3H)-ylideneacetyl-CoA (R09837, EC 5.3.3.18). Catalysed by 2-(1,2-epoxy-1,2-dihydrophenyl)acetyl-CoA isomerase: A8C75_10080.
4) 2-Oxepin-2(3H)-ylideneacetyl-CoA <=> 3-Oxo-5,6-dehydrosuberyl-CoA semialdehyde. Reaction R09836. No gene is listed for this step.
5) 3-Oxo-5,6-dehydrosuberyl-CoA semialdehyde <=> 3-Oxo-5,6-dehydrosuberyl-CoA. Reaction R09820. No gene is listed for this step.
6) 3-Oxo-5,6-dehydrosuberyl-CoA <=> 5-Carboxy-2-pentenoyl-CoA. 3-Oxo-5,6-dehydrosuberyl-CoA + CoA <=> 5-Carboxy-2-pentenoyl-CoA + Acetyl-CoA (R09839, EC 2.3.1.223). Catalysed by 2-(1,2-epoxy-1,2-dihydrophenyl)acetyl-CoA isomerase: A8C75_10080.
7) 5-Carboxy-2-pentenoyl-CoA <=> (3S)-3-Hydroxyadipyl-CoA. 5-Carboxy-2-pentenoyl-CoA + H2O <=> (3S)-3-Hydroxyadipyl-CoA (R06942, EC 4.2.1.17). Catalysed by enoyl-CoA hydratase: A8C75_10085; 3-hydroxyacyl-CoA dehydrogenase / enoyl-CoA hydratase / 3-hydroxybutyryl-CoA epimerase / enoyl-CoA isomerase: A8C75_13725, A8C75_18705.
8) (3S)-3-Hydroxyadipyl-CoA <=> 3-Oxoadipyl-CoA. (3S)-3-Hydroxyadipyl-CoA + NAD+ <=> 3-Oxoadipyl-CoA + NADH + H+ (R06941, EC 1.1.1.157, 1.1.1.35). Catalysed by 3-hydroxybutyryl-CoA dehydrogenase: A8C75_10075, A8C75_19265; 3-hydroxyacyl-CoA dehydrogenase / enoyl-CoA hydratase / 3-hydroxybutyryl-CoA epimerase / enoyl-CoA isomerase: A8C75_13725, A8C75_18705.
9) 3-Oxoadipyl-CoA <=> Succinyl-CoA. Succinyl-CoA + Acetyl-CoA <=> CoA + 3-Oxoadipyl-CoA (R00829, EC 2.3.1.16, 2.3.1.174). Catalysed by acetyl-CoA acyltransferase: fadA (A8C75_18700), A8C75_19260; 3-oxoadipyl-CoA thiolase: A8C75_03755, A8C75_10065.

F420 biosynthesis, archaea (module M00378, partly present)
1) 5-Amino-6-(1-D-ribitylamino)uracil <=> 5-Amino-5-(4-hydroxybenzyl)-6-(D-ribitylimino)-5,6-dihydrouracil. 5-Amino-6-(1-D-ribitylamino)uracil + L-Tyrosine + S-Adenosyl-L-methionine <=> 5-Amino-5-(4-hydroxybenzyl)-6-(D-ribitylimino)-5,6-dihydrouracil + Iminoglycine + L-Methionine + 5'-Deoxyadenosine (R12161, EC 2.5.1.147). Catalysed by FO synthase: A8C75_03565, A8C75_03570.
2) 5-Amino-5-(4-hydroxybenzyl)-6-(D-ribitylimino)-5,6-dihydrouracil <=> 7,8-Didemethyl-8-hydroxy-5-deazariboflavin. 5-Amino-5-(4-hydroxybenzyl)-6-(D-ribitylimino)-5,6-dihydrouracil + S-Adenosyl-L-methionine <=> 7,8-Didemethyl-8-hydroxy-5-deazariboflavin + Ammonia + L-Methionine + 5'-Deoxyadenosine (R12162, EC 4.3.1.32). Catalysed by FO synthase: A8C75_03565, A8C75_03570.
3) New starting compound: (2S)-2-Phospholactate <=> (2S)-Lactyl-2-diphospho-5'-guanosine. (2S)-2-Phospholactate + GTP <=> (2S)-Lactyl-2-diphospho-5'-guanosine + Diphosphate (R09397, EC 2.7.7.68). Catalysed by 2-phospho-L-lactate/phosphoenolpyruvate guanylyltransferase: A8C75_03580.
4) (2S)-Lactyl-2-diphospho-5'-guanosine + 7,8-Didemethyl-8-hydroxy-5-deazariboflavin <=> Coenzyme F420-0. 7,8-Didemethyl-8-hydroxy-5-deazariboflavin + (2S)-Lactyl-2-diphospho-5'-guanosine <=> Coenzyme F420-0 + GMP (R09398, EC 2.7.8.28). Catalysed by LPPG:FO 2-phospho-L-lactate transferase: A8C75_03575.
5) Coenzyme F420-0 <=> Coenzyme F420-1. Coenzyme F420-0 + GTP + L-Glutamate <=> Coenzyme F420-1 + GDP + Orthophosphate (R09399, EC 6.3.2.31). Catalysed by coenzyme F420-0:L-glutamate ligase / coenzyme F420-1:gamma-L-glutamate ligase: A8C75_03585.
6) Coenzyme F420-1 <=> Coenzyme F420. Coenzyme F420-1 + GTP + L-Glutamate <=> Coenzyme F420 + GDP + Orthophosphate (R09400, EC 6.3.2.34). Catalysed by coenzyme F420-0:L-glutamate ligase / coenzyme F420-1:gamma-L-glutamate ligase: A8C75_03585.

Assimilatory sulfate reduction, sulfate => H2S (module M00176, partly present)
1) Sulfate <=> Adenylyl sulfate. ATP + Sulfate <=> Diphosphate + Adenylyl sulfate (R00529, EC 2.7.7.4). Catalysed by bifunctional enzyme CysN/CysC: A8C75_00995; sulfate adenylyltransferase subunit 1: A8C75_06390; sulfate adenylyltransferase subunit 2: A8C75_00990, A8C75_06395.
2) Adenylyl sulfate <=> 3'-Phosphoadenylyl sulfate. ATP + Adenylyl sulfate <=> ADP + 3'-Phosphoadenylyl sulfate (R00509, EC 2.7.1.25). Catalysed by bifunctional enzyme CysN/CysC: A8C75_00995.
3) 3'-Phosphoadenylyl sulfate <=> Sulfite. Thioredoxin + 3'-Phosphoadenylyl sulfate <=> Thioredoxin disulfide + Sulfite + Adenosine 3',5'-bisphosphate (R02021, EC 1.8.4.8). Catalysed by phosphoadenosine phosphosulfate reductase: A8C75_06415.
4) Sulfite <=> Hydrogen sulfide. Hydrogen sulfide + 3 NADP+ + 3 H2O <=> Sulfite + 3 NADPH + 3 H+ (R00858, EC 1.8.1.2). Catalysed by sulfite reductase (NADPH) hemoprotein beta-component: A8C75_06405, A8C75_16015.
